# Biosynthesis of amino acids - Sulfitobacter donghicola
KEGG pathway sdo01230
Organism: Sulfitobacter donghicola (Prokaryotes > Bacteria > Alphaproteobacteria > Sulfitobacter)
Projected from a reference pathway through KEGG orthologs, so not all of it need apply to this organism.
Class: Pathway map

This map presents a modular architecture of the biosynthesis pathways of twenty amino acids, which may be viewed as consisting of the core part and its extensions. The core part is the KEGG module for conversion of three-carbon compounds from glyceraldehyde-3P to pyruvate, together with the pathways around serine and glycine. This KEGG module is the most conserved one in the KEGG MODULE database and is found in almost all the completely sequenced genomes. The extensions are the pathways containing the reaction modules RM001, RM033, RM032, and RM002 for biosynthesis of branched-chain amino acids (left) and basic amino acids (bottom), and the pathways for biosynthesis of histidine and aromatic amino acids (top right). It is interesting to note that the so-called essential amino acids that cannot be synthesized in human and other organisms generally appear in these extensions. Furthermore, the bottom extension of basic amino acids appears to be most divergent containing multiple pathways for lysine biosynthesis and multiple gene sets for arginine biosynthesis.

## Valine/isoleucine biosynthesis, pyruvate => valine / 2-oxobutanoate => isoleucine (module M00019, complete in this genome)
1. Pyruvate => (S)-2-Acetolactate. (S)-2-Acetolactate + CO2 <=> 2 Pyruvate (R00226, EC 2.2.1.6). Catalysed by acetolactate synthase I/II/III large subunit: SD1155_02750, ilvB (SD1155_11950); acetolactate synthase I/III small subunit: SD1155_11955.
2. (S)-2-Acetolactate <=> 3-Hydroxy-3-methyl-2-oxobutanoic acid (R05071, EC 1.1.1.86). Catalysed by ketol-acid reductoisomerase: SD1155_11960.
3. 3-Hydroxy-3-methyl-2-oxobutanoic acid => (R)-2,3-Dihydroxy-3-methylbutanoate. (R)-2,3-Dihydroxy-3-methylbutanoate + NADP+ <=> 3-Hydroxy-3-methyl-2-oxobutanoic acid + NADPH + H+ (R04440, EC 1.1.1.86). Catalysed by ketol-acid reductoisomerase: SD1155_11960.
* Alternative to steps 2-3: (S)-2-Acetolactate => (R)-2,3-Dihydroxy-3-methylbutanoate. (R)-2,3-Dihydroxy-3-methylbutanoate + NADP+ <=> (S)-2-Acetolactate + NADPH + H+ (R04439, EC 1.1.1.86). Catalysed by ketol-acid reductoisomerase: SD1155_11960.
4. (R)-2,3-Dihydroxy-3-methylbutanoate => 3-Methyl-2-oxobutanoic acid. (R)-2,3-Dihydroxy-3-methylbutanoate <=> 3-Methyl-2-oxobutanoic acid + H2O (R04441, EC 4.2.1.9). Catalysed by dihydroxy-acid dehydratase: ilvD (SD1155_11945).
5. 3-Methyl-2-oxobutanoic acid <=> L-Valine. L-Valine + 2-Oxoglutarate <=> 3-Methyl-2-oxobutanoic acid + L-Glutamate (R01214, EC 2.6.1.42). Catalysed by branched-chain amino acid aminotransferase: SD1155_05560.
6. New starting compound: 2-Oxobutanoate => (S)-2-Aceto-2-hydroxybutanoate. Pyruvate + 2-Oxobutanoate <=> (S)-2-Aceto-2-hydroxybutanoate + CO2 (R08648, EC 2.2.1.6). Catalysed by acetolactate synthase I/II/III large subunit: SD1155_02750, ilvB; acetolactate synthase I/III small subunit: SD1155_11955.
7. (S)-2-Aceto-2-hydroxybutanoate <=> (R)-3-Hydroxy-3-methyl-2-oxopentanoate (R05069, EC 1.1.1.86). Catalysed by ketol-acid reductoisomerase: SD1155_11960.
8. (R)-3-Hydroxy-3-methyl-2-oxopentanoate => (R)-2,3-Dihydroxy-3-methylpentanoate. (R)-2,3-Dihydroxy-3-methylpentanoate + NADP+ <=> (R)-3-Hydroxy-3-methyl-2-oxopentanoate + NADPH + H+ (R05068, EC 1.1.1.86). Catalysed by ketol-acid reductoisomerase: SD1155_11960.
9. (R)-2,3-Dihydroxy-3-methylpentanoate => (S)-3-Methyl-2-oxopentanoic acid. (R)-2,3-Dihydroxy-3-methylpentanoate <=> (S)-3-Methyl-2-oxopentanoic acid + H2O (R05070, EC 4.2.1.9). Catalysed by dihydroxy-acid dehydratase: ilvD.
10. (S)-3-Methyl-2-oxopentanoic acid <=> L-Isoleucine. L-Isoleucine + 2-Oxoglutarate <=> (S)-3-Methyl-2-oxopentanoic acid + L-Glutamate (R02199, EC 2.6.1.42). Catalysed by branched-chain amino acid aminotransferase: SD1155_05560.

## Methionine biosynthesis, aspartate => homoserine => methionine (module M00017, complete in this genome)
1. L-Aspartate => 4-Phospho-L-aspartate. ATP + L-Aspartate <=> ADP + 4-Phospho-L-aspartate (R00480, EC 2.7.2.4). Catalysed by aspartate kinase: SD1155_08790.
2. 4-Phospho-L-aspartate => L-Aspartate 4-semialdehyde. L-Aspartate 4-semialdehyde + Orthophosphate + NADP+ <=> 4-Phospho-L-aspartate + NADPH + H+ (R02291, EC 1.2.1.11). Catalysed by aspartate-semialdehyde dehydrogenase: SD1155_09120.
3. L-Aspartate 4-semialdehyde => L-Homoserine. L-Homoserine + NAD+ <=> L-Aspartate 4-semialdehyde + NADH + H+ (R01773, EC 1.1.1.3). Catalysed by homoserine dehydrogenase: SD1155_08795. Alternatively: L-Homoserine + NADP+ <=> L-Aspartate 4-semialdehyde + NADPH + H+ (R01775, EC 1.1.1.3). Catalysed by homoserine dehydrogenase: SD1155_08795.
4. L-Homoserine => O-Succinyl-L-homoserine. Succinyl-CoA + L-Homoserine <=> CoA + O-Succinyl-L-homoserine (R01777, EC 2.3.1.46). Catalysed by homoserine O-acetyltransferase/O-succinyltransferase: SD1155_04185.
5. O-Succinyl-L-homoserine => L-Cystathionine. O-Succinyl-L-homoserine + L-Cysteine <=> L-Cystathionine + Succinate (R03260, EC 2.5.1.48). Catalysed by cystathionine gamma-synthase: SD1155_04610.
6. From the product of step 3: L-Homoserine => O-Phospho-L-homoserine. ATP + L-Homoserine <=> ADP + O-Phospho-L-homoserine (R01771, EC 2.7.1.39). Catalysed by homoserine kinase: SD1155_08805.
7. O-Phospho-L-homoserine => L-Cystathionine. Reaction R13363. No gene is listed for this step.
8. L-Cystathionine => L-Homocysteine. L-Cystathionine + H2O <=> L-Homocysteine + Ammonia + Pyruvate (R01286, EC 4.4.1.13). Catalysed by cysteine-S-conjugate beta-lyase: SD1155_04605.
9. L-Homocysteine => L-Methionine. 5-Methyltetrahydrofolate + L-Homocysteine <=> Tetrahydrofolate + L-Methionine (R00946, EC 2.1.1.13). Catalysed by methionine synthase / methylenetetrahydrofolate reductase (NADH): SD1155_04600. Alternatively: 5-Methyltetrahydropteroyltri-L-glutamate + L-Homocysteine <=> Tetrahydropteroyltri-L-glutamate + L-Methionine (R04405, EC 2.1.1.14). Catalysed by 5-methyltetrahydropteroyltriglutamate--homocysteine methyltransferase: metE (SD1155_04595).

## Shikimate pathway, phosphoenolpyruvate + erythrose-4P => chorismate (module M00022, complete in this genome)
1. Phosphoenolpyruvate + D-Erythrose 4-phosphate => 2-Dehydro-3-deoxy-D-arabino-heptonate 7-phosphate. Phosphoenolpyruvate + D-Erythrose 4-phosphate + H2O <=> 2-Dehydro-3-deoxy-D-arabino-heptonate 7-phosphate + Orthophosphate (R01826, EC 2.5.1.54). Catalysed by 3-deoxy-7-phosphoheptulonate synthase / chorismate mutase: SD1155_10715.
2. 2-Dehydro-3-deoxy-D-arabino-heptonate 7-phosphate => 3-Dehydroquinate. 2-Dehydro-3-deoxy-D-arabino-heptonate 7-phosphate <=> 3-Dehydroquinate + Orthophosphate (R03083, EC 4.2.3.4). Catalysed by 3-dehydroquinate synthase: SD1155_09450.
3. 3-Dehydroquinate => 3-Dehydroshikimate. 3-Dehydroquinate <=> 3-Dehydroshikimate + H2O (R03084, EC 4.2.1.10). Catalysed by 3-dehydroquinate dehydratase I: SD1155_06865.
4. 3-Dehydroshikimate => Shikimate. Shikimate + NADP+ <=> 3-Dehydroshikimate + NADPH + H+ (R02413, EC 1.1.1.25). Catalysed by shikimate dehydrogenase: aroE (SD1155_10060).
5. Shikimate => Shikimate 3-phosphate. ATP + Shikimate <=> ADP + Shikimate 3-phosphate (R02412, EC 2.7.1.71). Catalysed by shikimate kinase: SD1155_09775.
6. Shikimate 3-phosphate => 5-O-(1-Carboxyvinyl)-3-phosphoshikimate. Phosphoenolpyruvate + Shikimate 3-phosphate <=> Orthophosphate + 5-O-(1-Carboxyvinyl)-3-phosphoshikimate (R03460, EC 2.5.1.19). Catalysed by 3-phosphoshikimate 1-carboxyvinyltransferase: aroA (SD1155_09445).
7. 5-O-(1-Carboxyvinyl)-3-phosphoshikimate => Chorismate. 5-O-(1-Carboxyvinyl)-3-phosphoshikimate <=> Chorismate + Orthophosphate (R01714, EC 4.2.3.5). Catalysed by chorismate synthase: SD1155_09455.

## Glycolysis, core module involving three-carbon compounds (module M00002, complete in this genome)
1. Glycerone phosphate <=> D-Glyceraldehyde 3-phosphate. D-Glyceraldehyde 3-phosphate <=> Glycerone phosphate (R01015, EC 5.3.1.1). Catalysed by triosephosphate isomerase (TIM): SD1155_06660.
2. D-Glyceraldehyde 3-phosphate <=> 3-Phospho-D-glyceroyl phosphate. D-Glyceraldehyde 3-phosphate + Orthophosphate + NAD+ <=> 3-Phospho-D-glyceroyl phosphate + NADH + H+ (R01061, EC 1.2.1.12, 1.2.1.59). Catalysed by glyceraldehyde 3-phosphate dehydrogenase (phosphorylating): gap (SD1155_06650); glyceraldehyde-3-phosphate dehydrogenase (NAD(P)+) (phosphorylating): gap (SD1155_10455). Alternatively: D-Glyceraldehyde 3-phosphate + Orthophosphate + NADP+ <=> 3-Phospho-D-glyceroyl phosphate + NADPH + H+ (R01063, EC 1.2.1.59). Catalysed by glyceraldehyde-3-phosphate dehydrogenase (NAD(P)+) (phosphorylating): gap.
3. 3-Phospho-D-glyceroyl phosphate <=> 3-Phospho-D-glycerate. ATP + 3-Phospho-D-glycerate <=> ADP + 3-Phospho-D-glyceroyl phosphate (R01512, EC 2.7.2.3). Catalysed by phosphoglycerate kinase: pgk (SD1155_06655).
4. 3-Phospho-D-glycerate <=> 2-Phospho-D-glycerate. 2-Phospho-D-glycerate <=> 3-Phospho-D-glycerate (R01518, EC 5.4.2.11, 5.4.2.12). Catalysed by 2,3-bisphosphoglycerate-dependent phosphoglycerate mutase: gpmA (SD1155_01865), SD1155_04765; 2,3-bisphosphoglycerate-independent phosphoglycerate mutase: SD1155_06665.
5. 2-Phospho-D-glycerate <=> Phosphoenolpyruvate. 2-Phospho-D-glycerate <=> Phosphoenolpyruvate + H2O (R00658, EC 4.2.1.11). Catalysed by enolase 1/2/3: SD1155_06670.
6. Phosphoenolpyruvate => Pyruvate. ATP + Pyruvate <=> ADP + Phosphoenolpyruvate (R00200, EC 2.7.1.40). Catalysed by pyruvate kinase: pyk (SD1155_10500).

## Tryptophan biosynthesis, chorismate => tryptophan (module M00023, complete in this genome)
1. Chorismate => Anthranilate. Chorismate + Ammonia <=> Anthranilate + Pyruvate + H2O (R00985, EC 4.1.3.27). Catalysed by anthranilate synthase component I: SD1155_08990; anthranilate synthase component II: SD1155_08995. Alternatively: Chorismate + L-Glutamine <=> Anthranilate + Pyruvate + L-Glutamate (R00986, EC 4.1.3.27). Catalysed by anthranilate synthase component I: SD1155_08990; anthranilate synthase component II: SD1155_08995.
2. Anthranilate => N-(5-Phospho-D-ribosyl)anthranilate. N-(5-Phospho-D-ribosyl)anthranilate + Diphosphate <=> Anthranilate + 5-Phospho-alpha-D-ribose 1-diphosphate (R01073, EC 2.4.2.18). Catalysed by anthranilate phosphoribosyltransferase: trpD (SD1155_09000).
3. N-(5-Phospho-D-ribosyl)anthranilate <=> 1-(2-Carboxyphenylamino)-1-deoxy-D-ribulose 5-phosphate (R03509, EC 5.3.1.24). Catalysed by phosphoribosylanthranilate isomerase: SD1155_09010.
4. 1-(2-Carboxyphenylamino)-1-deoxy-D-ribulose 5-phosphate => Indoleglycerol phosphate. 1-(2-Carboxyphenylamino)-1-deoxy-D-ribulose 5-phosphate <=> Indoleglycerol phosphate + CO2 + H2O (R03508, EC 4.1.1.48). Catalysed by indole-3-glycerol phosphate synthase: SD1155_09005.
5. Indoleglycerol phosphate => L-Tryptophan. L-Serine + Indoleglycerol phosphate <=> L-Tryptophan + D-Glyceraldehyde 3-phosphate + H2O (R02722, EC 4.2.1.20). Catalysed by tryptophan synthase alpha chain: SD1155_09020; tryptophan synthase beta chain: trpB (SD1155_09015).

## Ornithine biosynthesis, glutamate => ornithine (module M00028, complete in this genome)
1. L-Glutamate => N-Acetyl-L-glutamate. Acetyl-CoA + L-Glutamate <=> CoA + N-Acetyl-L-glutamate (R00259, EC 2.3.1.1). Catalysed by glutamate N-acetyltransferase / amino-acid N-acetyltransferase: SD1155_09720.
2. N-Acetyl-L-glutamate => N-Acetyl-L-glutamate 5-phosphate. ATP + N-Acetyl-L-glutamate <=> ADP + N-Acetyl-L-glutamate 5-phosphate (R02649, EC 2.7.2.8). Catalysed by acetylglutamate kinase: argB (SD1155_09715).
3. N-Acetyl-L-glutamate 5-phosphate => N-Acetyl-L-glutamate 5-semialdehyde. N-Acetyl-L-glutamate 5-semialdehyde + Orthophosphate + NADP+ <=> N-Acetyl-L-glutamate 5-phosphate + NADPH + H+ (R03443, EC 1.2.1.38). Catalysed by N-acetyl-gamma-glutamyl-phosphate reductase: SD1155_09725.
4. N-Acetyl-L-glutamate 5-semialdehyde => N-Acetylornithine. N-Acetylornithine + 2-Oxoglutarate <=> N-Acetyl-L-glutamate 5-semialdehyde + L-Glutamate (R02283, EC 2.6.1.11). Catalysed by acetylornithine/N-succinyldiaminopimelate aminotransferase: SD1155_09710.
5. N-Acetylornithine => L-Ornithine. N-Acetylornithine + L-Glutamate <=> L-Ornithine + N-Acetyl-L-glutamate (R02282, EC 2.3.1.35). Catalysed by glutamate N-acetyltransferase / amino-acid N-acetyltransferase: SD1155_09720.

## Pentose phosphate pathway, non-oxidative phase, fructose-6P => ribose-5P (module M00007, complete in this genome)
1. D-Fructose 6-phosphate + D-Glyceraldehyde 3-phosphate <=> D-Erythrose 4-phosphate + D-Xylulose 5-phosphate (R01067, EC 2.2.1.1). Catalysed by transketolase: tkt (SD1155_08865).
2. D-Erythrose 4-phosphate + D-Fructose 6-phosphate <=> Sedoheptulose 7-phosphate + D-Glyceraldehyde 3-phosphate. Sedoheptulose 7-phosphate + D-Glyceraldehyde 3-phosphate <=> D-Erythrose 4-phosphate + D-Fructose 6-phosphate (R08575, EC 2.2.1.2). Catalysed by transaldolase: SD1155_10910.
3. Sedoheptulose 7-phosphate + D-Glyceraldehyde 3-phosphate <=> D-Ribose 5-phosphate + D-Xylulose 5-phosphate (R01641, EC 2.2.1.1). Catalysed by transketolase: tkt.
4. D-Xylulose 5-phosphate <=> D-Ribulose 5-phosphate. D-Ribulose 5-phosphate <=> D-Xylulose 5-phosphate (R01529, EC 5.1.3.1). Catalysed by ribulose-phosphate 3-epimerase: SD1155_08270.
5. D-Ribulose 5-phosphate <=> D-Ribose 5-phosphate. D-Ribose 5-phosphate <=> D-Ribulose 5-phosphate (R01056, EC 5.3.1.6). Catalysed by ribose 5-phosphate isomerase A: SD1155_01365.

## Formaldehyde assimilation, ribulose monophosphate pathway (module M00345, complete in this genome)
1. D-Ribulose 5-phosphate + Formaldehyde <=> D-arabino-Hex-3-ulose 6-phosphate (R05338, EC 4.1.2.43). Catalysed by 3-hexulose-6-phosphate synthase: hxlA (SD1155_05640).
2. D-arabino-Hex-3-ulose 6-phosphate <=> D-Fructose 6-phosphate (R05339, EC 5.3.1.27). Catalysed by 6-phospho-3-hexuloisomerase: hxlB (SD1155_05645).
3. D-Fructose 6-phosphate <=> D-Fructose 1,6-bisphosphate. ATP + D-Fructose 6-phosphate <=> ADP + D-Fructose 1,6-bisphosphate (R00756, EC 2.7.1.11). Catalysed by 6-phosphofructokinase 1: pfkA (SD1155_10505).
4. D-Fructose 1,6-bisphosphate <=> D-Glyceraldehyde 3-phosphate. D-Fructose 1,6-bisphosphate <=> Glycerone phosphate + D-Glyceraldehyde 3-phosphate (R01068, EC 4.1.2.13). Catalysed by fructose-bisphosphate aldolase, class I: SD1155_02810; fructose-bisphosphate aldolase, class II: fba (SD1155_00335).

## Citrate cycle, first carbon oxidation, oxaloacetate => 2-oxoglutarate (module M00010, complete in this genome)
1. Oxaloacetate + Acetyl-CoA => Citrate. Citrate + CoA <=> Acetyl-CoA + H2O + Oxaloacetate (R00351, EC 2.3.3.1). Catalysed by citrate synthase: SD1155_10490.
2. Citrate => Isocitrate. Citrate <=> cis-Aconitate + H2O (R01325, EC 4.2.1.3). Catalysed by aconitate hydratase: acnA (SD1155_08910). Then: Isocitrate <=> cis-Aconitate + H2O (R01900, EC 4.2.1.3). Catalysed by aconitate hydratase: acnA. Alternatively: Citrate <=> Isocitrate (R01324, EC 4.2.1.3). Catalysed by aconitate hydratase: acnA.
3. Isocitrate => 2-Oxoglutarate. Isocitrate + NADP+ <=> Oxalosuccinate + NADPH + H+ (R01899, EC 1.1.1.42). Catalysed by isocitrate dehydrogenase: SD1155_10485. Then: Oxalosuccinate <=> 2-Oxoglutarate + CO2 (R00268, EC 1.1.1.42). Catalysed by isocitrate dehydrogenase: SD1155_10485. Alternatively: Isocitrate + NADP+ <=> 2-Oxoglutarate + CO2 + NADPH + H+ (R00267, EC 1.1.1.42). Catalysed by isocitrate dehydrogenase: SD1155_10485.

## Arginine biosynthesis, ornithine => arginine (module M00844, complete in this genome)
1. Carbamoyl phosphate + L-Ornithine => L-Citrulline. Carbamoyl phosphate + L-Ornithine <=> Orthophosphate + L-Citrulline (R01398, EC 2.1.3.3). Catalysed by ornithine carbamoyltransferase: argF (SD1155_03035), argF (SD1155_03650).
2. L-Citrulline + L-Aspartate => N-(L-Arginino)succinate. ATP + L-Citrulline + L-Aspartate <=> AMP + Diphosphate + N-(L-Arginino)succinate (R01954, EC 6.3.4.5). Catalysed by argininosuccinate synthase: SD1155_07180.
3. N-(L-Arginino)succinate => L-Arginine + Fumarate. N-(L-Arginino)succinate <=> Fumarate + L-Arginine (R01086, EC 4.3.2.1). Catalysed by argininosuccinate lyase: argH (SD1155_07175).

## Cysteine biosynthesis, serine => cysteine (module M00021, complete in this genome)
1. L-Serine => O-Acetyl-L-serine. L-Serine + Acetyl-CoA <=> O-Acetyl-L-serine + CoA (R00586, EC 2.3.1.30). Catalysed by serine O-acetyltransferase: cysE (SD1155_05390).
2. O-Acetyl-L-serine + Hydrogen sulfide => L-Cysteine. O-Acetyl-L-serine + Hydrogen sulfide <=> L-Cysteine + Acetate (R00897, EC 2.5.1.47). Catalysed by cysteine synthase: cysK (SD1155_05250).

## Lysine biosynthesis, acetyl-DAP pathway, aspartate => lysine (module M00525, partly present)
1. L-Aspartate => 4-Phospho-L-aspartate. Reaction R00480 (SD1155_08790), as in step 1 of module M00017.
2. 4-Phospho-L-aspartate => L-Aspartate 4-semialdehyde. Reaction R02291 (SD1155_09120), as in step 2 of module M00017.
3. L-Aspartate 4-semialdehyde => (2S,4S)-4-Hydroxy-2,3,4,5-tetrahydrodipicolinate. L-Aspartate 4-semialdehyde + Pyruvate <=> (2S,4S)-4-Hydroxy-2,3,4,5-tetrahydrodipicolinate + H2O (R10147, EC 4.3.3.7). Catalysed by 4-hydroxy-tetrahydrodipicolinate synthase: SD1155_09125.
4. (2S,4S)-4-Hydroxy-2,3,4,5-tetrahydrodipicolinate => 2,3,4,5-Tetrahydrodipicolinate. 2,3,4,5-Tetrahydrodipicolinate + NAD+ + H2O <=> (2S,4S)-4-Hydroxy-2,3,4,5-tetrahydrodipicolinate + NADH + H+ (R04198, EC 1.17.1.8). Catalysed by 4-hydroxy-tetrahydrodipicolinate reductase: SD1155_09130. Alternatively: 2,3,4,5-Tetrahydrodipicolinate + NADP+ + H2O <=> (2S,4S)-4-Hydroxy-2,3,4,5-tetrahydrodipicolinate + NADPH + H+ (R04199, EC 1.17.1.8). Catalysed by 4-hydroxy-tetrahydrodipicolinate reductase: SD1155_09130.
5. 2,3,4,5-Tetrahydrodipicolinate => N-Acetyl-L-2-amino-6-oxopimelate. 2,3,4,5-Tetrahydrodipicolinate + Acetyl-CoA + H2O <=> N-Acetyl-L-2-amino-6-oxopimelate + CoA (R04364, EC 2.3.1.89). Catalysed by tetrahydrodipicolinate N-acetyltransferase: dapD (SD1155_09135).
6. N-Acetyl-L-2-amino-6-oxopimelate => N6-Acetyl-LL-2,6-diaminoheptanedioate. N6-Acetyl-LL-2,6-diaminoheptanedioate + 2-Oxoglutarate <=> N-Acetyl-L-2-amino-6-oxopimelate + L-Glutamate (R04467, EC 2.6.1.-). Catalysed by aminotransferase: SD1155_07520.
7. N6-Acetyl-LL-2,6-diaminoheptanedioate => LL-2,6-Diaminoheptanedioate. Reaction R02733. No gene is listed for this step.
8. LL-2,6-Diaminoheptanedioate => meso-2,6-Diaminoheptanedioate. Reaction R02735. No gene is listed for this step.
9. meso-2,6-Diaminoheptanedioate => L-Lysine. meso-2,6-Diaminoheptanedioate <=> L-Lysine + CO2 (R00451, EC 4.1.1.20). Catalysed by diaminopimelate decarboxylase: lysA (SD1155_09150).

## Lysine biosynthesis, succinyl-DAP pathway, aspartate => lysine (module M00016, partly present)
1. L-Aspartate => 4-Phospho-L-aspartate. Reaction R00480 (SD1155_08790), as in step 1 of module M00017.
2. 4-Phospho-L-aspartate => L-Aspartate 4-semialdehyde. Reaction R02291 (SD1155_09120), as in step 2 of module M00017.
3. L-Aspartate 4-semialdehyde => (2S,4S)-4-Hydroxy-2,3,4,5-tetrahydrodipicolinate. Reaction R10147 (SD1155_09125), as in step 3 of module M00525.
4. (2S,4S)-4-Hydroxy-2,3,4,5-tetrahydrodipicolinate => 2,3,4,5-Tetrahydrodipicolinate. Reaction R04198 (SD1155_09130), as in step 4 of module M00525. Alternatively: Reaction R04199 (SD1155_09130), as in step 4 of module M00525.
5. 2,3,4,5-Tetrahydrodipicolinate => N-Succinyl-2-L-amino-6-oxoheptanedioate. Reaction R04365. No gene is listed for this step.
6. N-Succinyl-2-L-amino-6-oxoheptanedioate => N-Succinyl-LL-2,6-diaminoheptanedioate. N-Succinyl-LL-2,6-diaminoheptanedioate + 2-Oxoglutarate <=> N-Succinyl-2-L-amino-6-oxoheptanedioate + L-Glutamate (R04475, EC 2.6.1.17). Catalysed by acetylornithine/N-succinyldiaminopimelate aminotransferase: SD1155_09710.
7. N-Succinyl-LL-2,6-diaminoheptanedioate => LL-2,6-Diaminoheptanedioate. N-Succinyl-LL-2,6-diaminoheptanedioate + H2O <=> Succinate + LL-2,6-Diaminoheptanedioate (R02734, EC 3.5.1.18). Catalysed by succinyl-diaminopimelate desuccinylase: SD1155_02920, SD1155_03060, SD1155_04000, SD1155_10785.
8. LL-2,6-Diaminoheptanedioate => meso-2,6-Diaminoheptanedioate. Reaction R02735. No gene is listed for this step.
9. meso-2,6-Diaminoheptanedioate => L-Lysine. Reaction R00451 (lysA), as in step 9 of module M00525.

## Cysteine biosynthesis, methionine => cysteine (module M00609, partly present)
1. L-Methionine => S-Adenosyl-L-methionine. Orthophosphate + Diphosphate + S-Adenosyl-L-methionine <=> ATP + L-Methionine + H2O (R00177, EC 2.5.1.6). Catalysed by S-adenosylmethionine synthetase: SD1155_10940.
2. S-Adenosyl-L-methionine => S-Adenosyl-L-homocysteine. Reaction R10404. No gene is listed for this step.
3. S-Adenosyl-L-homocysteine => S-Ribosyl-L-homocysteine. S-Adenosyl-L-homocysteine + H2O <=> S-Ribosyl-L-homocysteine + Adenine (R00194, EC 3.2.2.9). Catalysed by adenosylhomocysteine nucleosidase: SD1155_10075.
4. S-Ribosyl-L-homocysteine => L-Homocysteine. S-Ribosyl-L-homocysteine <=> (S)-4,5-Dihydroxypentane-2,3-dione + L-Homocysteine (R01291, EC 4.4.1.21). Catalysed by S-ribosylhomocysteine lyase: SD1155_00380.
5. L-Homocysteine => L-Cystathionine. O-Acetyl-L-serine + L-Homocysteine <=> L-Cystathionine + Acetate (R10305, EC 2.5.1.134). Catalysed by cystathionine beta-synthase (O-acetyl-L-serine): SD1155_04925.
6. L-Cystathionine => L-Cysteine. L-Cystathionine + H2O <=> L-Cysteine + Ammonia + 2-Oxobutanoate (R01001, EC 4.4.1.1). Catalysed by cystathionine gamma-lyase / homocysteine desulfhydrase: SD1155_04930.

## Phenylalanine biosynthesis, chorismate => phenylpyruvate => phenylalanine (module M00024, partly present)
1. Chorismate <=> Prephenate (R01715, EC 5.4.99.5). Catalysed by chorismate mutase: SD1155_10275; 3-deoxy-7-phosphoheptulonate synthase / chorismate mutase: SD1155_10715.
2. Prephenate => Phenylpyruvate. Prephenate <=> Phenylpyruvate + H2O + CO2 (R01373, EC 4.2.1.51). Catalysed by prephenate dehydratase: SD1155_11595.
3. Phenylpyruvate => L-Phenylalanine. L-Phenylalanine + 2-Oxoglutarate <=> Phenylpyruvate + L-Glutamate (R00694, EC 2.6.1.9). Catalysed by histidinol-phosphate aminotransferase: hisC (SD1155_06395).

## Tyrosine biosynthesis, chorismate => HPP => tyrosine (module M00025, partly present)
1. Chorismate => Prephenate. Reaction R01715 (SD1155_10275, SD1155_10715), as in step 1 of module M00024.
2. Prephenate => 3-(4-Hydroxyphenyl)pyruvate. Prephenate + NAD+ <=> 3-(4-Hydroxyphenyl)pyruvate + CO2 + NADH + H+ (R01728, EC 1.3.1.12). Catalysed by prephenate dehydrogenase: SD1155_08980.
3. 3-(4-Hydroxyphenyl)pyruvate => L-Tyrosine. L-Tyrosine + 2-Oxoglutarate <=> 3-(4-Hydroxyphenyl)pyruvate + L-Glutamate (R00734, EC 2.6.1.9). Catalysed by histidinol-phosphate aminotransferase: hisC.

## Further reactions
* L-Threonine => 2-Oxobutanoate. L-Threonine <=> 2-Oxobutanoate + Ammonia (R00996, EC 4.3.1.19). Catalysed by threonine dehydratase: SD1155_00015.
* L-Arginine => L-Ornithine + Urea. L-Arginine + H2O <=> L-Ornithine + Urea (R00551, EC 3.5.3.1). Catalysed by arginase: rocF (SD1155_00505).
* O-Phospho-L-homoserine => L-Threonine. O-Phospho-L-homoserine + H2O <=> L-Threonine + Orthophosphate (R01466, EC 4.2.3.1). Catalysed by threonine synthase: SD1155_08800.
* (S)-1-Pyrroline-5-carboxylate => L-Proline. L-Proline + NADP+ <=> (S)-1-Pyrroline-5-carboxylate + NADPH + H+ (R01251, EC 1.5.1.2). Catalysed by pyrroline-5-carboxylate reductase: proC (SD1155_09595).
* (R)-2-Methylmalate => 2-Methylmaleate. (R)-2-Methylmalate <=> 2-Methylmaleate + H2O (R03896, EC 4.2.1.35). Catalysed by 3-isopropylmalate/(R)-2-methylmalate dehydratase small subunit: leuD (SD1155_00010).
* 2-Methylmaleate => D-erythro-3-Methylmalate. 2-Methylmaleate + H2O <=> D-erythro-3-Methylmalate (R03898, EC 4.2.1.35). Catalysed by 3-isopropylmalate/(R)-2-methylmalate dehydratase small subunit: leuD.
* D-erythro-3-Methylmalate => 2-Oxobutanoate. 2-Oxobutanoate + CO2 + NADH + H+ <=> D-erythro-3-Methylmalate + NAD+ (R00994, EC 1.1.1.85). Catalysed by 3-isopropylmalate dehydrogenase: leuB (SD1155_11970).
* 3-Phospho-D-glycerate <=> 3-Phosphonooxypyruvate. 3-Phospho-D-glycerate + NAD+ <=> 3-Phosphonooxypyruvate + NADH + H+ (R01513, EC 1.1.1.95). Catalysed by D-3-phosphoglycerate dehydrogenase / 2-oxoglutarate reductase: SD1155_10630.
* L-Arogenate => L-Phenylalanine. L-Arogenate <=> L-Phenylalanine + H2O + CO2 (R00691, EC 4.2.1.51). Catalysed by prephenate dehydratase: SD1155_11595.
* D-Ribose 5-phosphate => 5-Phospho-alpha-D-ribose 1-diphosphate. ATP + D-Ribose 5-phosphate <=> AMP + 5-Phospho-alpha-D-ribose 1-diphosphate (R01049, EC 2.7.6.1). Catalysed by ribose-phosphate pyrophosphokinase: SD1155_05185.
* 3-(Imidazol-4-yl)-2-oxopropyl phosphate => L-Histidinol phosphate. L-Histidinol phosphate + 2-Oxoglutarate <=> 3-(Imidazol-4-yl)-2-oxopropyl phosphate + L-Glutamate (R03243, EC 2.6.1.9). Catalysed by histidinol-phosphate aminotransferase: hisC.
* Pyruvate => Oxaloacetate. ATP + Pyruvate + HCO3- <=> ADP + Orthophosphate + Oxaloacetate (R00344, EC 6.4.1.1). Catalysed by pyruvate carboxylase: SD1155_07850.
* 3-Methyl-2-oxobutanoic acid => alpha-Isopropylmalate. alpha-Isopropylmalate + CoA <=> Acetyl-CoA + 3-Methyl-2-oxobutanoic acid + H2O (R01213, EC 2.3.3.13). Catalysed by 2-isopropylmalate synthase: SD1155_11965.
* alpha-Isopropylmalate => (2R,3S)-3-Isopropylmalate. (2R,3S)-3-Isopropylmalate <=> alpha-Isopropylmalate (R10170, EC 4.2.1.33). Catalysed by 3-isopropylmalate/(R)-2-methylmalate dehydratase small subunit: leuD.
* (2R,3S)-3-Isopropylmalate => 4-Methyl-2-oxopentanoate. (2R,3S)-3-Isopropylmalate + NAD+ <=> 4-Methyl-2-oxopentanoate + CO2 + NADH + H+ (R10052, EC 1.1.1.85). Catalysed by 3-isopropylmalate dehydrogenase: leuB.
* L-Glutamate => L-Glutamine. ATP + L-Glutamate + Ammonia <=> ADP + Orthophosphate + L-Glutamine (R00253, EC 6.3.1.2). Catalysed by glutamine synthetase: glnA (SD1155_08710).
* L-Glutamine => L-Glutamate. 2 L-Glutamate + NADP+ <=> L-Glutamine + 2-Oxoglutarate + NADPH + H+ (R00114, EC 1.4.1.13). Catalysed by glutamate synthase (NADPH) large chain: SD1155_05015; glutamate synthase (NADPH) small chain: SD1155_05020.
* L-Threonine <=> Glycine. L-Threonine <=> Glycine + Acetaldehyde (R00751, EC 4.1.2.48). Catalysed by threonine aldolase: SD1155_08735.
* Glycine <=> L-Serine. 5,10-Methylenetetrahydrofolate + Glycine + H2O <=> Tetrahydrofolate + L-Serine (R00945, EC 2.1.2.1). Catalysed by glycine hydroxymethyltransferase: SD1155_00270.
* L-Serine => Pyruvate. L-Serine <=> Pyruvate + Ammonia (R00220, EC 4.3.1.17, 4.3.1.19). Catalysed by L-serine dehydratase: sdaAA (SD1155_02375), sdaAB (SD1155_02380); threonine dehydratase: SD1155_00015.
* (S)-1-Pyrroline-5-carboxylate => L-Proline. L-Proline + NAD+ <=> (S)-1-Pyrroline-5-carboxylate + NADH + H+ (R01248, EC 1.5.1.2). Catalysed by pyrroline-5-carboxylate reductase: proC.
* O-Phospho-L-serine => L-Cysteine. O-Phospho-L-serine + Hydrogen sulfide <=> L-Cysteine + Orthophosphate (R07274, EC 2.5.1.47). Catalysed by cysteine synthase: cysK.
* L-Leucine <=> 4-Methyl-2-oxopentanoate. L-Leucine + 2-Oxoglutarate <=> 4-Methyl-2-oxopentanoate + L-Glutamate (R01090, EC 2.6.1.42). Catalysed by branched-chain amino acid aminotransferase: SD1155_05560.

## Modules complete in this genome
* Valine/isoleucine biosynthesis, pyruvate => valine / 2-oxobutanoate => isoleucine (M00019)
* Cysteine biosynthesis, serine => cysteine (M00021)
* Shikimate pathway, phosphoenolpyruvate + erythrose-4P => chorismate (M00022)
* Tryptophan biosynthesis, chorismate => tryptophan (M00023)
* Ornithine biosynthesis, glutamate => ornithine (M00028)
* Formaldehyde assimilation, ribulose monophosphate pathway (M00345)
* Citrate cycle, first carbon oxidation, oxaloacetate => 2-oxoglutarate (M00010)
* Glycolysis, core module involving three-carbon compounds (M00002)
* PRPP biosynthesis, ribose-5P => PRPP (M00005)
* Pentose phosphate pathway, non-oxidative phase, fructose-6P => ribose-5P (M00007)
* Methionine biosynthesis, aspartate => homoserine => methionine (M00017)
* Threonine biosynthesis, aspartate => homoserine => threonine (M00018)
* Isoleucine biosynthesis, threonine => 2-oxobutanoate => isoleucine (M00570)
* Pentose phosphate pathway, archaea, fructose-6P => ribose-5P (M00580)
* Arginine biosynthesis, ornithine => arginine (M00844)
